Methionine and cysteine metabolism in Escherichia coli MP021566 1
Subsystem of AGORA2 Escherichia coli MP021566 1, a genome-scale metabolic model of Escherichia coli MP021566 1, version 2.01. It holds 28 reactions and 37 genes.

- L-homoserine + Succinyl-CoA -> Coenzyme A + O-Succinyl-L-homoserine in the cytosol. homoserine O-succinyltransferase (EC 2.3.1.46), encoded by 1116138.3.4.peg.
- L-cysteine + O-Succinyl-L-homoserine <-> L-cystathionine + proton + Succinate in the cytosol. O-succinylhomoserine lyase reversible (EC 4.2.99.9), encoded by ECMP0215661_RS00695 or WP_001295694.1.
- L-cystathionine + Water -> L-homocysteine + Ammonium + Pyruvate in the cytosol. cystathionine b-lyase (EC 4.4.1.8), encoded by ECMP0215661_RS05315.
- L-homocysteine + L-serine -> L-cystathionine + Water in the cytosol. Cystathionine Beta-Synthase (EC 4.2.1.22), encoded by 1116138.3.3215_5.peg or 1116138.3.3224_7.peg.
- 5-Methyltetrahydrofolate + L-homocysteine -> proton + L-methionine + 5,6,7,8-Tetrahydrofolate in the cytosol. Methionine Synthase (EC 2.1.1.13), encoded by 1116138.3.11.peg.
- ATP + Water + L-methionine -> S-Adenosyl-L-methionine + hydrogenphosphate + Diphosphate in the cytosol. Methionine Adenosyltransferase (EC 2.5.1.6), encoded by ECMP0215661_RS05775.
- 5 Methyltetrahydropteroyltri L glutamate + S-Adenosyl-L-homocysteine + proton <-> S-Adenosyl-L-methionine + Tetrahydropteroyltri L glutamate in the cytosol. Methyltransferase (EC 2.1.1.-), encoded by ECMP0215661_RS01245 or WP_000153907.1.
- S-Adenosyl-L-methionine + (S)-Coclaurine <-> S-Adenosyl-L-homocysteine + proton + (S)-N-Methylcoclaurine in the cytosol. S-adenosyl-L-methionine:(S)-coclaurine-N-methyltransferase, encoded by WP_001286597.1 or ECMP0215661_RS13430.
- S-Adenosyl-L-homocysteine + Water <-> Adenine + S-Ribosyl-L-homocysteine in the cytosol. S-adenosylhomocysteine nucleosidase reversible (EC 3.2.2.9), encoded by ECMP0215661_RS19970 and ECMP0215661_RS19970.
- S-Ribosyl-L-homocysteine -> 4,5-dihydroxy-2,3-pentanedione + L-homocysteine in the cytosol. S-ribosylhomocysteine cleavage enzyme (EC 4.4.1.21), encoded by WP_001130211.1 or ECMP0215661_RS06985.
- 5 Methyltetrahydropteroyltri L glutamate + L-homocysteine -> L-methionine + Tetrahydropteroyltri L glutamate in the cytosol. 5 methyltetrahydropteroyltriglutamate homocysteine S methyltransferase (EC 2.1.1.14), encoded by 1116138.3.4820_18.peg.
- Water + L-methionine -> 2-Oxobutanoate + Methanethiol + Ammonium in the cytosol. methionine g lyase (EC 4.4.1.11), encoded by ECMP0215661_RS10825.
- Water + O-Succinyl-L-homoserine <-> 2-Oxobutanoate + proton + Ammonium + Succinate in the cytosol. O-succinylhomoserine lyase (elimination), reversible (EC 4.2.99.9), encoded by WP_001295694.1 or ECMP0215661_RS00695.
- L-methionine <-> 2-Aminobut-2-enoate + Methanethiol in the cytosol. L-methionine methanethiol-lyase, encoded by ECMP0215661_RS10825.
- L-Methionine Sulfoxide + Reduced thioredoxin <-> Water + L-methionine + Oxidized thioredoxin in the cytosol. L-methionine-S-oxide reductase, reversible (EC 1.8.4.13, 1.8.4.14), encoded by ECMP0215661_RS21390.
- O-Acetyl-L-serine + Reduced thioredoxin + thiosulfate(2-) <-> Acetate + L-cysteine + proton + Sulfite + Oxidized thioredoxin in the cytosol. cysteine synthase (Thiosulfate) (EC 2.5.1.47), encoded by ECMP0215661_RS08420.
- L-cysteine + Water -> Hydrogen sulfide + Ammonium + Pyruvate in the cytosol. Cysteine Desulfhydrase (EC 4.4.1.1), encoded by ECMP0215661_RS05315.
- O-Acetyl-L-serine + Hydrogen sulfide -> Acetate + L-cysteine + proton in the cytosol. cysteine synthase (EC 2.5.1.47), encoded by 1116138.3.3215_5.peg or 1116138.3.3224_7.peg.
- O-Acetyl-L-homoserine + L-cysteine -> Acetate + L-cystathionine + proton in the cytosol. O-Acetyl-L-homoserine succinate-lyase (adding cysteine) (EC 2.5.1.48), encoded by 1116138.3.4935.peg.
- 3-Sulfolactate <-> proton + Pyruvate + Sulfite in the cytosol. 3-sulfolactate bisulfite-lyase, encoded by WP_001397342.1 or ECMP0215661_RS12250.
- 3-mercaptopyruvate + Sulfite -> Pyruvate + thiosulfate(2-) in the cytosol. 3-Mercaptopyruvate:Cyanide Sulfurtransferase (EC 2.8.1.2), encoded by ECMP0215661_RS16880 or WP_000951213.1.
- 3 S-Adenosyl-L-methionine <-> 3 5-Methylthioadenosine + 4 proton + Nicotianamine in the cytosol. S-adenosyl-L-methionine:S-adenosyl-L-methionine 3-amino-3-carboxypropyltransferase, encoded by ECMP0215661_RS08420.
- 3-Mercaptolactate + Nicotinamide adenine dinucleotide <-> proton + 3-mercaptopyruvate + Nicotinamide adenine dinucleotide - reduced in the cytosol. 3-Mercaptolactate:NAD+ Oxidoreductase (EC 1.1.1.27), encoded by ECMP0215661_RS02630.
- hydrogen cyanide + 3-mercaptopyruvate -> proton + Pyruvate + thiocyanate in the cytosol. 3-Mercaptopyruvate Sulfurtransferase (EC 2.8.1.2), encoded by ECMP0215661_RS16880 or WP_000951213.1.
- Phosphoadenosine phosphosulfate + Reduced thioredoxin -> 2 proton + adenosine 3,5-bismonophosphate(4-) + Sulfite + Oxidized thioredoxin in the cytosol. RE3009C, encoded by (ECMP0215661_RS06610 and unknown gene) or (WP_000213028.1 or WP_000526503.1).
- Acetyl-CoA + L-serine -> O-Acetyl-L-serine + Coenzyme A in the cytosol. Serine acetyltransferase (EC 2.3.1.30), encoded by 1116138.3.2656_1.peg or 1116138.3.4541_1.peg or 1116138.3.800_4.peg.
- 2-keto-4-methylthiobutyrate + L-glutamate -> 2-Oxoglutarate + L-methionine in the cytosol. 2-keto-4-methylthiobutyrate transamination (EC 2.6.1.5, 2.6.1.57), encoded by ECMP0215661_RS17850.
- L-serine -> Ammonium + Pyruvate in the cytosol. L-Serine Ammonia-Lyase Ec:4.3.1.17, encoded by WP_000624298.1 or WP_000622130.1 or ((ECMP0215661_RS11450 or ECMP0215661_RS04840 or ECMP0215661_RS06435) and (ECMP0215661_RS06435 or ECMP0215661_RS04840 or ECMP0215661_RS11450)).

Genes: ECMP0215661_RS01245, WP_000153907.1, ECMP0215661_RS19970, WP_001286597.1, ECMP0215661_RS13430, ECMP0215661_RS08420, ECMP0215661_RS05315, 1116138.3.3215_5.peg, 1116138.3.3224_7.peg, ECMP0215661_RS16880, WP_000951213.1, 1116138.3.4.peg, ECMP0215661_RS02630, ECMP0215661_RS05775, 1116138.3.4935.peg, ECMP0215661_RS10825, 1116138.3.11.peg, ECMP0215661_RS21390, 1116138.3.4820_18.peg, ECMP0215661_RS06610, WP_000213028.1, WP_000526503.1, WP_001130211.1, ECMP0215661_RS06985, 1116138.3.2656_1.peg, 1116138.3.4541_1.peg, 1116138.3.800_4.peg, ECMP0215661_RS00695, WP_001295694.1, WP_001397342.1, ECMP0215661_RS12250, ECMP0215661_RS17850, WP_000624298.1, WP_000622130.1, ECMP0215661_RS11450, ECMP0215661_RS04840, ECMP0215661_RS06435